One subsystem of AGORA 1.03 Bacteroides sp. 4_1_36, a genome-scale metabolic model of Bacteroides sp. 4_1_36: 18 reactions and 18 genes.

- Citrate <=> Isocitrate in the cytosol. Aconitase (EC 4.2.1.3), encoded by 457393.3.peg.1929.
- cis-Aconitate + Water <=> Isocitrate in the cytosol. aconitase (half-reaction B, Isocitrate hydro-lyase) (EC 4.2.1.3), encoded by 457393.3.peg.1929.
- Isocitrate + Nicotinamide adenine dinucleotide phosphate => 2-Oxoglutarate + carbon dioxide + Nicotinamide adenine dinucleotide phosphate - reduced in the cytosol. Isocitrate Dehydrogenase (NADP), encoded by 457393.3.peg.1928.
- carbon dioxide + Reduced ferredoxin + Succinyl-CoA <=> 2-Oxoglutarate + Coenzyme A + Oxidized ferredoxin + proton in the cytosol. 2-oxoglutarate synthase (rev), encoded by (457393.3.peg.1583 and 457393.3.peg.1584 and 457393.3.peg.1586 and 457393.3.peg.1587) or (457393.3.peg.612 and 457393.3.peg.613).
- Citrate <=> cis-Aconitate + Water in the cytosol. aconitase (half-reaction A, Citrate hydro-lyase) (EC 4.2.1.3), encoded by 457393.3.peg.1929.
- Citrate + Coenzyme A + proton <=> Acetyl-CoA + Water + Oxaloacetate in the cytosol. Oxaloacetate synthase, reversible, encoded by 457393.3.peg.1927.
- (S)-malate(2-) + Nicotinamide adenine dinucleotide <=> proton + Nicotinamide adenine dinucleotide - reduced + Oxaloacetate in the cytosol. Malate Dehydrogenase (EC 1.1.1.299, 1.1.1.37), encoded by 457393.3.peg.2151 or 457393.3.peg.879.
- ATP + Oxaloacetate <=> ADP + carbon dioxide + Phosphoenolpyruvate in the cytosol. phosphoenolpyruvate carboxykinase, encoded by 457393.3.peg.604.
- ATP + Bicarbonate + pyruvate => ADP + proton + Oxaloacetate + hydrogenphosphate in the cytosol. pyruvate carboxylase (EC 6.4.1.1), encoded by 457393.3.peg.1392.
- Flavin adenine dinucleotide reduced + Ubiquinone-8 <=> Flavin adenine dinucleotide oxidized + Ubiquinol-8 in the cytosol. succinate dehyrdogenase, encoded by 457393.3.peg.516 and 457393.3.peg.517 and 457393.3.peg.518.
- Fumarate + Menaquinol 8 => Menaquinone 8 + Succinate in the cytosol. fumarate reductase, encoded by 457393.3.peg.516 and 457393.3.peg.517 and 457393.3.peg.518.
- Menaquinone 8 + Succinate => Fumarate + Menaquinol 8 in the cytosol. succinate dehydrogenase (irreversible) (menaquinone8), encoded by 457393.3.peg.516 and 457393.3.peg.517 and 457393.3.peg.518 and 457393.3.peg.519.
- 2-Demethylmenaquinol 8 + Fumarate => 2-Demethylmenaquinone 8 + Succinate in the cytosol. fumarate reductase (EC 1.3.99.1), encoded by 457393.3.peg.516 and 457393.3.peg.517 and 457393.3.peg.518.
- Flavin adenine dinucleotide oxidized + Succinate <=> Flavin adenine dinucleotide reduced + Fumarate in the cytosol. succinate dehydrogenase (EC 1.3.5.1), encoded by 457393.3.peg.516 and 457393.3.peg.517 and 457393.3.peg.518.
- Fumarate + Ubiquinol-8 => Ubiquinone-8 + Succinate in the cytosol. fumarate reductase, no gene assigned.
- Ubiquinone-8 + Succinate => Fumarate + Ubiquinol-8 in the cytosol. succinate dehydrogenase (irreversible), encoded by 457393.3.peg.516 and 457393.3.peg.517 and 457393.3.peg.518.
- Fumarate + Water <=> (S)-malate(2-) in the cytosol. Fumarase (EC 4.2.1.2), encoded by 457393.3.peg.3530.
- ATP + Coenzyme A + Succinate <=> ADP + hydrogenphosphate + Succinyl-CoA in the cytosol. succinyl-CoA synthetase (ADP-forming) (EC 6.2.1.5), no gene assigned.

Genes: 457393.3.peg.1929, 457393.3.peg.516, 457393.3.peg.517, 457393.3.peg.518, 457393.3.peg.3530, 457393.3.peg.1928, 457393.3.peg.2151, 457393.3.peg.879, 457393.3.peg.1927, 457393.3.peg.1583, 457393.3.peg.1584, 457393.3.peg.1586, 457393.3.peg.1587, 457393.3.peg.612, 457393.3.peg.613, 457393.3.peg.1392, 457393.3.peg.604, 457393.3.peg.519

Subsystem: Citric acid cycle